Transport reactions in Homo sapiens (part 9 of 19)
Subsystem of blankName (MetNetComp/sbml2escher), a genome-scale metabolic model of Homo sapiens. It holds 4157 reactions and 563 genes.

- 5beta-cholestane-3alpha,7alpha,26-triol [cytosol] → 5beta-cholestane-3alpha,7alpha,26-triol [mitochondria]. MAR01774, no gene assigned. PMID 12543708.
- chenodiol [cytosol] ⇌ chenodiol [endoplasmic reticulum]. MAR01854, no gene assigned. PMID 15975683.
- 2 ATP [peroxisome] + 2 H2O [peroxisome] + taurocholate [peroxisome] → 2 ADP [peroxisome] + 2 H+ [peroxisome] + 2 Pi [peroxisome] + taurocholate [extracellular]. MAR01857, no gene assigned. PMID 12663868, 14716480, 15209530, 15297262, 1599411, 17416343, 9068608.
- Na+ [extracellular] + taurocholate [extracellular] → Na+ [cytosol] + taurocholate [cytosol]. MAR01855, encoded by SLC10A1. PMID 6469982.
- ATP [cytosol] + H2O [cytosol] + taurocholate [extracellular] → ADP [cytosol] + H+ [cytosol] + Pi [cytosol] + taurocholate [cytosol]. Bile Acid Transport by ABCa8, encoded by ABCA8.
- 2 ATP [peroxisome] + 2 H2O [peroxisome] + taurochenodeoxycholate [peroxisome] → 2 ADP [peroxisome] + 2 H+ [peroxisome] + 2 Pi [peroxisome] + taurochenodeoxycholate [extracellular]. MAR01861, no gene assigned. PMID 15297262, 17416343.
- taurochenodeoxycholate [extracellular] ⇌ taurochenodeoxycholate [cytosol]. Bile Acid Intracellular Transport (EC 4.2.1.17), no gene assigned.
- taurochenodeoxycholate [peroxisome] ⇌ taurochenodeoxycholate [cytosol]. Bile Acid Intracellular Transport, no gene assigned.
- NADH [mitochondria] + NADP+ [mitochondria] + H+ [inner mitochondria] → H+ [mitochondria] + NAD+ [mitochondria] + NADPH [mitochondria]. NADPH:NAD+ oxidoreductase (EC 1.6.1.1, 1.6.1.2), encoded by NNT. PMID 10216162, 12223207.
- H+ [cytosol] + quinidine [extracellular] → H+ [extracellular] + quinidine [cytosol]. MAR09585, encoded by SLC67A1.
- Mg2+ [extracellular] → Mg2+ [cytosol]. MAR09586, encoded by SLC41A1 or SLC41A2.
- Cu2+ [extracellular] → Cu2+ [cytosol]. MAR09587, encoded by SLC31A1.
- 1-acylglycerol-chylomicron pool [extracellular] → 1-acylglycerol-chylomicron pool [cytosol]. MAR00004, no gene assigned.
- NEFA blood pool in → 0.0048 (10Z)-heptadecenoic acid + 0.0016 (11Z,14Z)-eicosadienoic acid + 0.0016 (11Z,14Z,17Z)-eicosatrienoic acid + 0.0001 (13Z)-eicosenoic acid + 0.0001 (13Z)-octadecenoic acid + 0.0001 (13Z,16Z)-docosadienoic acid + 0.0001 (4Z,7Z,10Z,13Z,16Z)-DPA + 0.0001 (6Z,9Z)-octadecadienoic acid + 0.0001 (6Z,9Z,12Z,15Z,18Z)-TPA + 0.0001 (6Z,9Z,12Z,15Z,18Z,21Z)-THA + 0.0001 (7Z)-octadecenoic acid + 0.0001 (7Z)-tetradecenoic acid + 0.0001 (9E)-tetradecenoic acid + 0.0001 (9Z,12Z,15Z,18Z)-TTA + 0.0001 (9Z,12Z,15Z,18Z,21Z)-TPA + 0.0001 10,13,16,19-docosatetraenoic acid + 0.0001 10,13,16-docosatriynoic acid + 0.0001 12,15,18,21-tetracosatetraenoic acid + 0.0001 13,16,19-docosatrienoic acid + 0.0001 7-palmitoleic acid + 0.0001 8,11-eicosadienoic acid + 0.0001 9-eicosenoic acid + 0.0001 9-heptadecylenic acid + 0.0017 adrenic acid + 0.0137 arachidonate + 0.0007 behenic acid + 0.0005 cerotic acid + 0.0001 cis-cetoleic acid + 0.0002 cis-erucic acid + 0.0001 cis-gondoic acid + 0.0001 cis-vaccenic acid + 0.0046 DHA + 0.0025 dihomo-gamma-linolenate + 0.0019 DPA + 0.0011 eicosanoate + 0.0001 elaidate + 0.002 EPA + 0.0048 gamma-linolenate + 0.0001 heneicosanoic acid + 0.0034 lauric acid + 0.0012 lignocerate + 0.071 linoleate + 0.0005 linolenate + 0.0056 margaric acid + 0.0005 mead acid + 0.0283 myristic acid + 0.0003 nervonic acid + 0.0001 nonadecylic acid + 0.3746 oleate + 0.0001 omega-3-arachidonic acid + 0.2949 palmitate + 0.0686 palmitolate + 0.003 pentadecylic acid + 0.0001 physeteric acid + 0.1031 stearate + 0.0001 stearidonic acid + 0.0002 tricosanoic acid + 0.0001 tridecylic acid + 0.0001 ximenic acid in the extracellular. MAR00015, no gene assigned.
- (10Z)-heptadecenoic acid [extracellular] → (10Z)-heptadecenoic acid [cytosol]. MAR00240, encoded by SLC27A6 or FABP3 or SLC27A1 or CD36 or SLC27A3 or FABP2 or FABP1 or FABP7 or FABP5 or SLC27A4 or FABP6 or FABP4 or FABP12 or FABP9.
- (10Z)-heptadecenoic acid [cytosol] + ATP [cytosol] + H2O [cytosol] → (10Z)-heptadecenoic acid [extracellular] + ADP [cytosol] + H+ [cytosol] + Pi [cytosol]. MAR00243, encoded by ABCA1.
- (11Z,14Z)-eicosadienoic acid [extracellular] → (11Z,14Z)-eicosadienoic acid [cytosol]. MAR00428, encoded by SLC27A6 or FABP3 or SLC27A1 or CD36 or SLC27A3 or FABP2 or FABP1 or FABP7 or FABP5 or SLC27A4 or FABP6 or FABP4 or FABP12 or FABP9.
- (11Z,14Z)-eicosadienoic acid [cytosol] + ATP [cytosol] + H2O [cytosol] → (11Z,14Z)-eicosadienoic acid [extracellular] + ADP [cytosol] + H+ [cytosol] + Pi [cytosol]. MAR00431, encoded by ABCA1.
- (11Z,14Z,17Z)-eicosatrienoic acid [extracellular] → (11Z,14Z,17Z)-eicosatrienoic acid [cytosol]. MAR00380, encoded by SLC27A6 or FABP3 or SLC27A1 or CD36 or SLC27A3 or FABP2 or FABP1 or FABP7 or FABP5 or SLC27A4 or FABP6 or FABP4 or FABP12 or FABP9.
- (11Z,14Z,17Z)-eicosatrienoic acid [cytosol] + ATP [cytosol] + H2O [cytosol] → (11Z,14Z,17Z)-eicosatrienoic acid [extracellular] + ADP [cytosol] + H+ [cytosol] + Pi [cytosol]. MAR00383, encoded by ABCA1.
- (13Z)-eicosenoic acid [extracellular] → (13Z)-eicosenoic acid [cytosol]. MAR00288, encoded by SLC27A6 or FABP3 or SLC27A1 or CD36 or SLC27A3 or FABP2 or FABP1 or FABP7 or FABP5 or SLC27A4 or FABP6 or FABP4 or FABP12 or FABP9.
- (13Z)-eicosenoic acid [cytosol] + ATP [cytosol] + H2O [cytosol] → (13Z)-eicosenoic acid [extracellular] + ADP [cytosol] + H+ [cytosol] + Pi [cytosol]. MAR00291, encoded by ABCA1.
- (13Z)-octadecenoic acid [extracellular] → (13Z)-octadecenoic acid [cytosol]. MAR00254, encoded by SLC27A6 or FABP3 or SLC27A1 or CD36 or SLC27A3 or FABP2 or FABP1 or FABP7 or FABP5 or SLC27A4 or FABP6 or FABP4 or FABP12 or FABP9.
- (13Z)-octadecenoic acid [cytosol] + ATP [cytosol] + H2O [cytosol] → (13Z)-octadecenoic acid [extracellular] + ADP [cytosol] + H+ [cytosol] + Pi [cytosol]. MAR00257, encoded by ABCA1.
- (13Z,16Z)-docosadienoic acid [extracellular] → (13Z,16Z)-docosadienoic acid [cytosol]. MAR00432, encoded by SLC27A6 or FABP3 or SLC27A1 or CD36 or SLC27A3 or FABP2 or FABP1 or FABP7 or FABP5 or SLC27A4 or FABP6 or FABP4 or FABP12 or FABP9.
- (13Z,16Z)-docosadienoic acid [cytosol] + ATP [cytosol] + H2O [cytosol] → (13Z,16Z)-docosadienoic acid [extracellular] + ADP [cytosol] + H+ [cytosol] + Pi [cytosol]. MAR00435, encoded by ABCA1.
- (4Z,7Z,10Z,13Z,16Z)-DPA [extracellular] → (4Z,7Z,10Z,13Z,16Z)-DPA [cytosol]. MAR00424, encoded by SLC27A6 or FABP3 or SLC27A1 or CD36 or SLC27A3 or FABP2 or FABP1 or FABP7 or FABP5 or SLC27A4 or FABP6 or FABP4 or FABP12 or FABP9.
- (4Z,7Z,10Z,13Z,16Z)-DPA [cytosol] + ATP [cytosol] + H2O [cytosol] → (4Z,7Z,10Z,13Z,16Z)-DPA [extracellular] + ADP [cytosol] + H+ [cytosol] + Pi [cytosol]. MAR00427, encoded by ABCA1.
- (6Z,9Z)-octadecadienoic acid [extracellular] → (6Z,9Z)-octadecadienoic acid [cytosol]. MAR00274, encoded by SLC27A6 or FABP3 or SLC27A1 or CD36 or SLC27A3 or FABP2 or FABP1 or FABP7 or FABP5 or SLC27A4 or FABP6 or FABP4 or FABP12 or FABP9.
- (6Z,9Z)-octadecadienoic acid [cytosol] + ATP [cytosol] + H2O [cytosol] → (6Z,9Z)-octadecadienoic acid [extracellular] + ADP [cytosol] + H+ [cytosol] + Pi [cytosol]. MAR00277, encoded by ABCA1.
- (6Z,9Z,12Z,15Z,18Z)-TPA [extracellular] → (6Z,9Z,12Z,15Z,18Z)-TPA [cytosol]. MAR00420, encoded by SLC27A6 or FABP3 or SLC27A1 or CD36 or SLC27A3 or FABP2 or FABP1 or FABP7 or FABP5 or SLC27A4 or FABP6 or FABP4 or FABP12 or FABP9.
- (6Z,9Z,12Z,15Z,18Z)-TPA [cytosol] + ATP [cytosol] + H2O [cytosol] → (6Z,9Z,12Z,15Z,18Z)-TPA [extracellular] + ADP [cytosol] + H+ [cytosol] + Pi [cytosol]. MAR00423, encoded by ABCA1.
- (6Z,9Z,12Z,15Z,18Z,21Z)-THA [extracellular] → (6Z,9Z,12Z,15Z,18Z,21Z)-THA [cytosol]. MAR00372, encoded by SLC27A6 or FABP3 or SLC27A1 or CD36 or SLC27A3 or FABP2 or FABP1 or FABP7 or FABP5 or SLC27A4 or FABP6 or FABP4 or FABP12 or FABP9.
- (6Z,9Z,12Z,15Z,18Z,21Z)-THA [cytosol] + ATP [cytosol] + H2O [cytosol] → (6Z,9Z,12Z,15Z,18Z,21Z)-THA [extracellular] + ADP [cytosol] + H+ [cytosol] + Pi [cytosol]. MAR00375, encoded by ABCA1.
- (7Z)-octadecenoic acid [extracellular] → (7Z)-octadecenoic acid [cytosol]. MAR00270, encoded by SLC27A6 or FABP3 or SLC27A1 or CD36 or SLC27A3 or FABP2 or FABP1 or FABP7 or FABP5 or SLC27A4 or FABP6 or FABP4 or FABP12 or FABP9.
- (7Z)-octadecenoic acid [cytosol] + ATP [cytosol] + H2O [cytosol] → (7Z)-octadecenoic acid [extracellular] + ADP [cytosol] + H+ [cytosol] + Pi [cytosol]. MAR00273, encoded by ABCA1.
- (7Z)-tetradecenoic acid [extracellular] → (7Z)-tetradecenoic acid [cytosol]. MAR00203, encoded by SLC27A6 or FABP3 or SLC27A1 or CD36 or SLC27A3 or FABP2 or FABP1 or FABP7 or FABP5 or SLC27A4 or FABP6 or FABP4 or FABP12 or FABP9.
- (7Z)-tetradecenoic acid [cytosol] + ATP [cytosol] + H2O [cytosol] → (7Z)-tetradecenoic acid [extracellular] + ADP [cytosol] + H+ [cytosol] + Pi [cytosol]. MAR00207, encoded by ABCA1.
- (9E)-tetradecenoic acid [extracellular] → (9E)-tetradecenoic acid [cytosol]. MAR00199, encoded by SLC27A6 or FABP3 or SLC27A1 or CD36 or SLC27A3 or FABP2 or FABP1 or FABP7 or FABP5 or SLC27A4 or FABP6 or FABP4 or FABP12 or FABP9.
- (9E)-tetradecenoic acid [cytosol] + ATP [cytosol] + H2O [cytosol] → (9E)-tetradecenoic acid [extracellular] + ADP [cytosol] + H+ [cytosol] + Pi [cytosol]. MAR00202, encoded by ABCA1.
- (9Z,12Z,15Z,18Z)-TTA [extracellular] → (9Z,12Z,15Z,18Z)-TTA [cytosol]. MAR00416, encoded by SLC27A6 or FABP3 or SLC27A1 or CD36 or SLC27A3 or FABP2 or FABP1 or FABP7 or FABP5 or SLC27A4 or FABP6 or FABP4 or FABP12 or FABP9.
- (9Z,12Z,15Z,18Z)-TTA [cytosol] + ATP [cytosol] + H2O [cytosol] → (9Z,12Z,15Z,18Z)-TTA [extracellular] + ADP [cytosol] + H+ [cytosol] + Pi [cytosol]. MAR00419, encoded by ABCA1.
- (9Z,12Z,15Z,18Z,21Z)-TPA [extracellular] → (9Z,12Z,15Z,18Z,21Z)-TPA [cytosol]. MAR00368, encoded by SLC27A6 or FABP3 or SLC27A1 or CD36 or SLC27A3 or FABP2 or FABP1 or FABP7 or FABP5 or SLC27A4 or FABP6 or FABP4 or FABP12 or FABP9.
- (9Z,12Z,15Z,18Z,21Z)-TPA [cytosol] + ATP [cytosol] + H2O [cytosol] → (9Z,12Z,15Z,18Z,21Z)-TPA [extracellular] + ADP [cytosol] + H+ [cytosol] + Pi [cytosol]. MAR00371, encoded by ABCA1.
- 10,13,16,19-docosatetraenoic acid [extracellular] → 10,13,16,19-docosatetraenoic acid [cytosol]. MAR00388, encoded by SLC27A6 or FABP3 or SLC27A1 or CD36 or SLC27A3 or FABP2 or FABP1 or FABP7 or FABP5 or SLC27A4 or FABP6 or FABP4 or FABP12 or FABP9.
- 10,13,16,19-docosatetraenoic acid [cytosol] + ATP [cytosol] + H2O [cytosol] → 10,13,16,19-docosatetraenoic acid [extracellular] + ADP [cytosol] + H+ [cytosol] + Pi [cytosol]. MAR00391, encoded by ABCA1.
- 10,13,16-docosatriynoic acid [extracellular] → 10,13,16-docosatriynoic acid [cytosol]. MAR00436, encoded by SLC27A6 or FABP3 or SLC27A1 or CD36 or SLC27A3 or FABP2 or FABP1 or FABP7 or FABP5 or SLC27A4 or FABP6 or FABP4 or FABP12 or FABP9.
- 10,13,16-docosatriynoic acid [cytosol] + ATP [cytosol] + H2O [cytosol] → 10,13,16-docosatriynoic acid [extracellular] + ADP [cytosol] + H+ [cytosol] + Pi [cytosol]. MAR00439, encoded by ABCA1.
- 12,15,18,21-tetracosatetraenoic acid [extracellular] → 12,15,18,21-tetracosatetraenoic acid [cytosol]. MAR00392, encoded by SLC27A6 or FABP3 or SLC27A1 or CD36 or SLC27A3 or FABP2 or FABP1 or FABP7 or FABP5 or SLC27A4 or FABP6 or FABP4 or FABP12 or FABP9.
- 12,15,18,21-tetracosatetraenoic acid [cytosol] + ATP [cytosol] + H2O [cytosol] → 12,15,18,21-tetracosatetraenoic acid [extracellular] + ADP [cytosol] + H+ [cytosol] + Pi [cytosol]. MAR00395, encoded by ABCA1.
- 13,16,19-docosatrienoic acid [extracellular] → 13,16,19-docosatrienoic acid [cytosol]. MAR00384, encoded by SLC27A6 or FABP3 or SLC27A1 or CD36 or SLC27A3 or FABP2 or FABP1 or FABP7 or FABP5 or SLC27A4 or FABP6 or FABP4 or FABP12 or FABP9.
- 13,16,19-docosatrienoic acid [cytosol] + ATP [cytosol] + H2O [cytosol] → 13,16,19-docosatrienoic acid [extracellular] + ADP [cytosol] + H+ [cytosol] + Pi [cytosol]. MAR00387, encoded by ABCA1.
- 7-palmitoleic acid [extracellular] → 7-palmitoleic acid [cytosol]. MAR00232, encoded by SLC27A6 or FABP3 or SLC27A1 or CD36 or SLC27A3 or FABP2 or FABP1 or FABP7 or FABP5 or SLC27A4 or FABP6 or FABP4 or FABP12 or FABP9.
- 7-palmitoleic acid [cytosol] + ATP [cytosol] + H2O [cytosol] → 7-palmitoleic acid [extracellular] + ADP [cytosol] + H+ [cytosol] + Pi [cytosol]. MAR00235, encoded by ABCA1.
- 8,11-eicosadienoic acid [extracellular] → 8,11-eicosadienoic acid [cytosol]. MAR00300, encoded by SLC27A6 or FABP3 or SLC27A1 or CD36 or SLC27A3 or FABP2 or FABP1 or FABP7 or FABP5 or SLC27A4 or FABP6 or FABP4 or FABP12 or FABP9.
- 8,11-eicosadienoic acid [cytosol] + ATP [cytosol] + H2O [cytosol] → 8,11-eicosadienoic acid [extracellular] + ADP [cytosol] + H+ [cytosol] + Pi [cytosol]. MAR00303, encoded by ABCA1.
- 9-eicosenoic acid [extracellular] → 9-eicosenoic acid [cytosol]. MAR00296, encoded by SLC27A6 or FABP3 or SLC27A1 or CD36 or SLC27A3 or FABP2 or FABP1 or FABP7 or FABP5 or SLC27A4 or FABP6 or FABP4 or FABP12 or FABP9.
- 9-eicosenoic acid [cytosol] + ATP [cytosol] + H2O [cytosol] → 9-eicosenoic acid [extracellular] + ADP [cytosol] + H+ [cytosol] + Pi [cytosol]. MAR00299, encoded by ABCA1.
- 9-heptadecylenic acid [extracellular] → 9-heptadecylenic acid [cytosol]. MAR00244, encoded by SLC27A6 or FABP3 or SLC27A1 or CD36 or SLC27A3 or FABP2 or FABP1 or FABP7 or FABP5 or SLC27A4 or FABP6 or FABP4 or FABP12 or FABP9.
- 9-heptadecylenic acid [cytosol] + ATP [cytosol] + H2O [cytosol] → 9-heptadecylenic acid [extracellular] + ADP [cytosol] + H+ [cytosol] + Pi [cytosol]. MAR00247, encoded by ABCA1.
- adrenic acid [extracellular] → adrenic acid [cytosol]. MAR00412, encoded by SLC27A6 or FABP3 or SLC27A1 or CD36 or SLC27A3 or FABP2 or FABP1 or FABP7 or FABP5 or SLC27A4 or FABP6 or FABP4 or FABP12 or FABP9.
- adrenic acid [cytosol] + ATP [cytosol] + H2O [cytosol] → ADP [cytosol] + adrenic acid [extracellular] + H+ [cytosol] + Pi [cytosol]. MAR00415, encoded by ABCA1.
- adrenic acid [extracellular] + Na+ [extracellular] → adrenic acid [cytosol] + Na+ [cytosol]. MAR08944 (EC 6.2.1.-), encoded by SLC27A6 or SLC27A1 or SLC27A3 or SLC27A4.
- behenic acid [extracellular] → behenic acid [cytosol]. MAR00312, encoded by SLC27A6 or FABP3 or SLC27A1 or CD36 or SLC27A3 or FABP2 or FABP1 or FABP7 or FABP5 or SLC27A4 or FABP6 or FABP4 or FABP12 or FABP9.
- ATP [cytosol] + behenic acid [cytosol] + H2O [cytosol] → ADP [cytosol] + behenic acid [extracellular] + H+ [cytosol] + Pi [cytosol]. MAR00317, encoded by ABCA1.
- cerotic acid [extracellular] → cerotic acid [cytosol]. MAR00340, encoded by SLC27A6 or FABP3 or SLC27A1 or CD36 or SLC27A3 or FABP2 or FABP1 or FABP7 or FABP5 or SLC27A4 or FABP6 or FABP4 or FABP12 or FABP9.
- ATP [cytosol] + cerotic acid [cytosol] + H2O [cytosol] → ADP [cytosol] + cerotic acid [extracellular] + H+ [cytosol] + Pi [cytosol]. MAR00343, encoded by ABCA1.
- cis-cetoleic acid [extracellular] → cis-cetoleic acid [cytosol]. MAR00322, encoded by SLC27A6 or FABP3 or SLC27A1 or CD36 or SLC27A3 or FABP2 or FABP1 or FABP7 or FABP5 or SLC27A4 or FABP6 or FABP4 or FABP12 or FABP9.
- ATP [cytosol] + cis-cetoleic acid [cytosol] + H2O [cytosol] → ADP [cytosol] + cis-cetoleic acid [extracellular] + H+ [cytosol] + Pi [cytosol]. MAR00325, encoded by ABCA1.
- cis-erucic acid [extracellular] → cis-erucic acid [cytosol]. MAR00318, encoded by SLC27A6 or FABP3 or SLC27A1 or CD36 or SLC27A3 or FABP2 or FABP1 or FABP7 or FABP5 or SLC27A4 or FABP6 or FABP4 or FABP12 or FABP9.
- ATP [cytosol] + cis-erucic acid [cytosol] + H2O [cytosol] → ADP [cytosol] + cis-erucic acid [extracellular] + H+ [cytosol] + Pi [cytosol]. MAR00321, encoded by ABCA1.
- cis-gondoic acid [extracellular] → cis-gondoic acid [cytosol]. MAR00292, encoded by SLC27A6 or FABP3 or SLC27A1 or CD36 or SLC27A3 or FABP2 or FABP1 or FABP7 or FABP5 or SLC27A4 or FABP6 or FABP4 or FABP12 or FABP9.
- ATP [cytosol] + cis-gondoic acid [cytosol] + H2O [cytosol] → ADP [cytosol] + cis-gondoic acid [extracellular] + H+ [cytosol] + Pi [cytosol]. MAR00295, encoded by ABCA1.
- ATP [cytosol] + cis-gondoic acid [extracellular] + H2O [cytosol] → ADP [cytosol] + cis-gondoic acid [cytosol] + H+ [cytosol] + Pi [cytosol]. Transport of 11-Cis-Eicosenoate, Active, encoded by SLC27A5 or SLC27A6 or SLC27A1 or SLC27A2 or SLC27A3 or SLC27A4. PMID 16868315, 17901542, 16357361, 17495600.
- cis-vaccenic acid [extracellular] → cis-vaccenic acid [cytosol]. MAR00258, encoded by SLC27A6 or FABP3 or SLC27A1 or CD36 or SLC27A3 or FABP2 or FABP1 or FABP7 or FABP5 or SLC27A4 or FABP6 or FABP4 or FABP12 or FABP9.
- ATP [cytosol] + cis-vaccenic acid [cytosol] + H2O [cytosol] → ADP [cytosol] + cis-vaccenic acid [extracellular] + H+ [cytosol] + Pi [cytosol]. MAR00261, encoded by ABCA1.
- DHA [extracellular] → DHA [cytosol]. MAR00376, encoded by SLC27A6 or FABP3 or SLC27A1 or CD36 or SLC27A3 or FABP2 or FABP1 or FABP7 or FABP5 or SLC27A4 or FABP6 or FABP4 or FABP12 or FABP9.
- ATP [cytosol] + DHA [cytosol] + H2O [cytosol] → ADP [cytosol] + DHA [extracellular] + H+ [cytosol] + Pi [cytosol]. MAR00379, encoded by ABCA1.
- DHA [extracellular] + Na+ [extracellular] → DHA [cytosol] + Na+ [cytosol]. MAR08945 (EC 6.2.1.-), encoded by SLC27A6 or SLC27A1 or SLC27A3 or SLC27A4.
- DPA [extracellular] → DPA [cytosol]. MAR00364, encoded by SLC27A6 or FABP3 or SLC27A1 or CD36 or SLC27A3 or FABP2 or FABP1 or FABP7 or FABP5 or SLC27A4 or FABP6 or FABP4 or FABP12 or FABP9.
- ATP [cytosol] + DPA [cytosol] + H2O [cytosol] → ADP [cytosol] + DPA [extracellular] + H+ [cytosol] + Pi [cytosol]. MAR00367, encoded by ABCA1.
- eicosanoate [extracellular] → eicosanoate [cytosol]. MAR00282, encoded by SLC27A6 or FABP3 or SLC27A1 or CD36 or SLC27A3 or FABP2 or FABP1 or FABP7 or FABP5 or SLC27A4 or FABP6 or FABP4 or FABP12 or FABP9.
- ATP [cytosol] + eicosanoate [cytosol] + H2O [cytosol] → ADP [cytosol] + eicosanoate [extracellular] + H+ [cytosol] + Pi [cytosol]. MAR00287, encoded by ABCA1.
- eicosanoate [extracellular] + Na+ [extracellular] → eicosanoate [cytosol] + Na+ [cytosol]. MAR08942 (EC 6.2.1.-), encoded by SLC27A6 or SLC27A1 or SLC27A3 or SLC27A4.
- ATP [cytosol] + CoA [cytosol] + eicosanoate [extracellular] → AMP [cytosol] + eicosanoyl-CoA [cytosol] + PPi [cytosol]. Uptake of Arachidate, no gene assigned. PMID 10518211, 20086080, 12856180, 26635907.
- eicosanoyl-CoA [cytosol] ⇌ eicosanoyl-CoA [peroxisome]. Fatty Acid Intracellular Transport, no gene assigned.
- elaidate [extracellular] → elaidate [cytosol]. MAR00266, encoded by SLC27A6 or FABP3 or SLC27A1 or CD36 or SLC27A3 or FABP2 or FABP1 or FABP7 or FABP5 or SLC27A4 or FABP6 or FABP4 or FABP12 or FABP9. PMID 12856180, 12883891, 11023036, 1554704, 18021224, 4553030, 793184, 8725559, 8781017, 12739169.
- ATP [cytosol] + elaidate [cytosol] + H2O [cytosol] → ADP [cytosol] + elaidate [extracellular] + H+ [cytosol] + Pi [cytosol]. MAR00269, encoded by ABCA1. PMID 16858612.
- EPA [extracellular] → EPA [cytosol]. MAR00360, encoded by SLC27A6 or FABP3 or SLC27A1 or CD36 or SLC27A3 or FABP2 or FABP1 or FABP7 or FABP5 or SLC27A4 or FABP6 or FABP4 or FABP12 or FABP9.
- ATP [cytosol] + EPA [cytosol] + H2O [cytosol] → ADP [cytosol] + EPA [extracellular] + H+ [cytosol] + Pi [cytosol]. MAR00363, encoded by ABCA1.
- EPA [cytosol] ⇌ EPA [peroxisome]. MAR02575, no gene assigned.
- EPA [cytosol] ⇌ EPA [nucleus]. MAR02564, no gene assigned.
- EPA + H+ + NADPH + O2 → (18R)-HEPE + H2O + NADP+ in the cytosol. MAR02585 (EC 1.14.99.1), encoded by PTGS2 or PTGS1.
- (18R)-HEPE [cytosol] + ATP [cytosol] + H2O [cytosol] → ADP [cytosol] + H+ [cytosol] + Pi [cytosol] + (18R)-HEPE [extracellular]. Transport (ATP-Dependent) into Extracellular Space (EC 3.6.3.44), encoded by ABCC1 or ABCC4. PMID 18353444, 23945567.
- EPA [cytosol] ⇌ EPA [endoplasmic reticulum]. MAR02569, no gene assigned.
- heneicosanoic acid [extracellular] → heneicosanoic acid [cytosol]. MAR00308, encoded by SLC27A6 or FABP3 or SLC27A1 or CD36 or SLC27A3 or FABP2 or FABP1 or FABP7 or FABP5 or SLC27A4 or FABP6 or FABP4 or FABP12 or FABP9.
- ATP [cytosol] + H2O [cytosol] + heneicosanoic acid [cytosol] → ADP [cytosol] + H+ [cytosol] + heneicosanoic acid [extracellular] + Pi [cytosol]. MAR00311, encoded by ABCA1.
- lauric acid [extracellular] → lauric acid [cytosol]. MAR00187, encoded by SLC27A6 or FABP3 or SLC27A1 or CD36 or SLC27A3 or FABP2 or FABP1 or FABP7 or FABP5 or SLC27A4 or FABP6 or FABP4 or FABP12 or FABP9. PMID 12856180, 12883891, 11023036, 1554704, 18021224, 4553030, 793184, 8725559, 8781017, 12739169.
- ATP [cytosol] + H2O [cytosol] + lauric acid [cytosol] → ADP [cytosol] + H+ [cytosol] + lauric acid [extracellular] + Pi [cytosol]. MAR00190, encoded by CA12 or CA2 or CA9 or CA14 or CA6 or CA1 or NAE1 or CA3 or ABCA1 or AP1G1 or CA4 or CA7 or CA5B or CA5A or CA13. PMID 16858612.
- lignocerate [extracellular] → lignocerate [cytosol]. MAR00330, encoded by SLC27A6 or FABP3 or SLC27A1 or CD36 or SLC27A3 or FABP2 or FABP1 or FABP7 or FABP5 or SLC27A4 or FABP6 or FABP4 or FABP12 or FABP9. PMID 12856180, 12883891, 11023036, 1554704, 18021224, 4553030, 793184, 8725559, 8781017, 12739169.
- ATP [cytosol] + H2O [cytosol] + lignocerate [cytosol] → ADP [cytosol] + H+ [cytosol] + lignocerate [extracellular] + Pi [cytosol]. MAR00335, encoded by ABCA1. PMID 16858612.
- lignocerate [extracellular] + Na+ [extracellular] → lignocerate [cytosol] + Na+ [cytosol]. MAR08946 (EC 6.2.1.-), encoded by SLC27A6 or SLC27A1 or SLC27A3 or SLC27A4.
- ATP [cytosol] + CoA [cytosol] + lignocerate [extracellular] → AMP [cytosol] + PPi [cytosol] + tetracosanoyl-CoA [cytosol]. Lignocerate Transport by FATP, encoded by SLC27A1 or SLC27A2.
- tetracosanoyl-CoA [cytosol] ⇌ tetracosanoyl-CoA [peroxisome]. MAR03019, encoded by ABCD1.
- ATP [cytosol] + H2O [cytosol] + tetracosanoyl-CoA [cytosol] → ADP [cytosol] + H+ [cytosol] + Pi [cytosol] + tetracosanoyl-CoA [peroxisome]. Transport of Lignocericyl Coenzyme A from Cytosol to Peroxisome., encoded by ABCD1 and ABCD2. PMID 17039367, 11248239, 18854420.
- linoleate [extracellular] → linoleate [cytosol]. MAR00396, encoded by SLC27A6 or FABP3 or SLC27A1 or CD36 or SLC27A3 or FABP2 or FABP1 or FABP7 or FABP5 or SLC27A4 or FABP6 or FABP4 or FABP12 or FABP9. PMID 12883891, 12856180, 11023036, 1554704, 18021224, 4553030, 793184, 8725559, 8781017, 12739169.
- ATP [cytosol] + H2O [cytosol] + linoleate [cytosol] → ADP [cytosol] + H+ [cytosol] + linoleate [extracellular] + Pi [cytosol]. MAR00399, encoded by ABCA1. PMID 16858612.
- ATP [cytosol] + CoA [cytosol] + linoleate [extracellular] → AMP [cytosol] + linoleoyl-CoA [cytosol] + PPi [cytosol]. Uptake of Linoleic Acid, encoded by SLC27A4. PMID 10518211, 20086080, 12856180, 26635907.
- ATP [cytosol] + H2O [cytosol] + linoleoyl-CoA [cytosol] → ADP [cytosol] + H+ [cytosol] + linoleoyl-CoA [peroxisome] + Pi [cytosol]. MAR03013, encoded by IDH3G or PDZD4 or ABCD1 or SLC6A8 or PNCK or SRPK3 or BCAP31. PMID 18619829.
- linoleoyl-CoA [cytosol] ⇌ linoleoyl-CoA [endoplasmic reticulum]. Transport Reaction (EC 2.3.1.15), no gene assigned. PMID 17466261.
- margaric acid [extracellular] → margaric acid [cytosol]. MAR00236, encoded by SLC27A6 or FABP3 or SLC27A1 or CD36 or SLC27A3 or FABP2 or FABP1 or FABP7 or FABP5 or SLC27A4 or FABP6 or FABP4 or FABP12 or FABP9.
- ATP [cytosol] + H2O [cytosol] + margaric acid [cytosol] → ADP [cytosol] + H+ [cytosol] + margaric acid [extracellular] + Pi [cytosol]. MAR00239, encoded by ABCA1.
- mead acid [extracellular] → mead acid [cytosol]. MAR00304, encoded by SLC27A6 or FABP3 or SLC27A1 or CD36 or SLC27A3 or FABP2 or FABP1 or FABP7 or FABP5 or SLC27A4 or FABP6 or FABP4 or FABP12 or FABP9.
- ATP [cytosol] + H2O [cytosol] + mead acid [cytosol] → ADP [cytosol] + H+ [cytosol] + mead acid [extracellular] + Pi [cytosol]. MAR00307, encoded by ABCA1.
- myristic acid [extracellular] → myristic acid [cytosol]. MAR00195, encoded by SLC27A6 or FABP3 or SLC27A1 or CD36 or SLC27A3 or FABP2 or FABP1 or FABP7 or FABP5 or SLC27A4 or FABP6 or FABP4 or FABP12 or FABP9. PMID 12856180, 12883891, 11023036, 1554704, 18021224, 4553030, 793184, 8725559, 8781017, 12739169.
- ATP [cytosol] + H2O [cytosol] + myristic acid [cytosol] → ADP [cytosol] + H+ [cytosol] + myristic acid [extracellular] + Pi [cytosol]. MAR00198, encoded by ABCA1. PMID 16858612.
- ATP [cytosol] + CoA [cytosol] + myristic acid [extracellular] → AMP [cytosol] + myristoyl-CoA [cytosol] + PPi [cytosol]. Uptake of Hexadecanoate, no gene assigned. PMID 10518211, 20086080, 12856180, 26635907.
- SMCFA-blood-pool → 0.125 butyrate + 0.125 decanoic acid + 0.125 heptylic acid + 0.125 hexanoic acid + 0.125 nonanoic acid + 0.125 octanoic acid + 0.125 undecylic acid + 0.125 valeric acid in the extracellular. MAR00017, no gene assigned.
- decanoic acid [extracellular] ⇌ decanoic acid [cytosol]. MAR00179, encoded by SLC27A6 or FABP3 or SLC27A1 or CD36 or SLC27A3 or FABP2 or FABP1 or FABP7 or FABP5 or SLC27A4 or FABP6 or FABP4 or FABP12 or FABP9. PMID 12856180, 12883891, 11023036, 1554704, 18021224, 4553030, 793184, 8725559, 8781017, 12739169.
- ATP [cytosol] + decanoic acid [cytosol] + H2O [cytosol] → ADP [cytosol] + decanoic acid [extracellular] + H+ [cytosol] + Pi [cytosol]. ATP-Binding Cassette (ABC) Tcdb:3.A.1.211.1 (EC 1.3.1.27), encoded by ABCA1. PMID 16858612.
- heptylic acid [extracellular] ⇌ heptylic acid [cytosol]. MAR00170, encoded by SLC27A6 or FABP3 or SLC27A1 or CD36 or SLC27A3 or FABP2 or FABP1 or FABP7 or FABP5 or SLC27A4 or FABP6 or FABP4 or FABP12 or FABP9.
- hexanoic acid [extracellular] ⇌ hexanoic acid [cytosol]. MAR00167, encoded by SLC27A6 or FABP3 or SLC27A1 or CD36 or SLC27A3 or FABP2 or FABP1 or FABP7 or FABP5 or SLC27A4 or FABP6 or FABP4 or FABP12 or FABP9.
- hexanoic acid [mitochondria] ⇌ hexanoic acid [cytosol]. Transport of Hexanoate (N-C6:0), Mitochondrial, no gene assigned.
- hexanoic acid [peroxisome] ⇌ hexanoic acid [cytosol]. Transport of Hexanoate (N-C6:0), Peroxisome, no gene assigned.
- nonanoic acid [extracellular] ⇌ nonanoic acid [cytosol]. MAR00176, encoded by SLC27A6 or FABP3 or SLC27A1 or CD36 or SLC27A3 or FABP2 or FABP1 or FABP7 or FABP5 or SLC27A4 or FABP6 or FABP4 or FABP12 or FABP9.
- octanoic acid [extracellular] ⇌ octanoic acid [cytosol]. MAR00173, encoded by SLC27A6 or FABP3 or SLC27A1 or CD36 or SLC27A3 or FABP2 or FABP1 or FABP7 or FABP5 or SLC27A4 or FABP6 or FABP4 or FABP12 or FABP9.
- undecylic acid [extracellular] ⇌ undecylic acid [cytosol]. MAR00183, encoded by SLC27A6 or FABP3 or SLC27A1 or CD36 or SLC27A3 or FABP2 or FABP1 or FABP7 or FABP5 or SLC27A4 or FABP6 or FABP4 or FABP12 or FABP9.
- valeric acid [extracellular] ⇌ valeric acid [cytosol]. MAR00164, encoded by SLC27A6 or FABP3 or SLC27A1 or CD36 or SLC27A3 or FABP2 or FABP1 or FABP7 or FABP5 or SLC27A4 or FABP6 or FABP4 or FABP12 or FABP9.
- cholesterol-ester pool [extracellular] → cholesterol-ester pool [lysosome]. MAR00019, encoded by SCARB1.
- cholesterol-ester pool [lysosome] → cholesterol-ester pool [endoplasmic reticulum]. MAR03597, no gene assigned.
- cholesterol-ester pool [cytosol] ⇌ cholesterol-ester pool [endoplasmic reticulum]. MAR00020, no gene assigned.
- (3R)-phytanic acid [extracellular] ⇌ (3R)-phytanic acid [cytosol]. MAR00440 (EC 1.14.99.1), no gene assigned.
- (3R)-phytanic acid [cytosol] → (3R)-phytanic acid [peroxisome]. MAR03478, no gene assigned.
- ATP [cytosol] + bile-PC pool [cytosol] + H2O [cytosol] → ADP [cytosol] + bile-PC pool [extracellular] + H+ [cytosol] + Pi [cytosol]. MAR00470, encoded by ABCB4. PMID 12663868, 16622704, 17404808.
- glucosylceramide pool [cytosol] ⇌ glucosylceramide pool [extracellular]. MAR00770, encoded by GLTP.
- ATP [Golgi apparatus] + glucosylceramide pool [extracellular] + H2O [Golgi apparatus] → ADP [Golgi apparatus] + glucosylceramide pool [Golgi apparatus] + H+ [Golgi apparatus] + Pi [Golgi apparatus]. Endocytosis of Glucosylceramide, no gene assigned.
- glucosylceramide pool [cytosol] ⇌ glucosylceramide pool [Golgi apparatus]. MAR08146, encoded by CERT1.
- glucosylceramide pool [Golgi apparatus] → glucosylceramide pool [extracellular]. Vesicle Transport of Glucosylceramide from Golgi to Extracellular, no gene assigned.
- ATP [lysosome] + glucosylceramide pool [extracellular] + H2O [lysosome] → ADP [lysosome] + glucosylceramide pool [lysosome] + H+ [lysosome] + Pi [lysosome]. Endocytosis of Glucosylceramide, no gene assigned.
- glucosylceramide pool [cytosol] ⇌ glucosylceramide pool [lysosome]. MAR00769, no gene assigned.
- sphingosine-1-phosphate [cytosol] ⇌ sphingosine-1-phosphate [extracellular]. MAR00782, no gene assigned.
- D-lactate [extracellular] + H+ [extracellular] → D-lactate [cytosol] + H+ [cytosol]. MAR03858, encoded by SLC16A8 or SLC16A6 or SLC16A7 or SLC16A3 or SLC16A1 or SLC16A4 or SLC16A5.
- D-lactate [cytosol] + H+ [cytosol] ⇌ D-lactate [mitochondria] + H+ [mitochondria]. MAR08513, encoded by SLC16A1.
- O2- [cytosol] ⇌ O2- [extracellular]. MAR03959, no gene assigned.
- ATP + H2O → ADP + H+ + Pi in the cytosol. ATP phosphohydrolase, no gene assigned.
- pyridoxal [cytosol] ⇌ pyridoxal [extracellular]. MAR04062, no gene assigned. PMID 14977409, 4469603.
- pyridoxal-phosphate [cytosol] ⇌ pyridoxal-phosphate [extracellular]. MAR04063, no gene assigned. PMID 14977409.
- xanthurenate [cytosol] ⇌ xanthurenate [extracellular]. MAR04249, no gene assigned. PMID 18124509, 6027578.
- methylimidazoleacetic acid [cytosol] ⇌ methylimidazoleacetic acid [extracellular]. MAR04432, no gene assigned.
- adenine [cytosol] ⇌ adenine [extracellular]. MAR04847, encoded by SLC29A2. PMID 12838422, 168203, 3728675, 8438778, 12006583, 14747464, 16595656, 17187757, 17279066, 6778226, 7479738, 7419607, 1260500.
- NH3 [cytosol] ⇌ NH3 [extracellular]. MAR04873, encoded by RHAG. PMID 3888072.
- uracil [cytosol] ⇌ uracil [extracellular]. MAR04882, encoded by SLC29A2. PMID 12838422, 168203, 3728675, 8438778, 12006583, 14747464, 16595656, 17187757, 17279066, 6778226, 7479738, 7419607, 1260500.
- H2O [cytosol] ⇌ H2O [extracellular]. MAR04885, encoded by AQP6 or SLC5A1 or AQP8 or AQP10 or AQP5 or AQP7 or AQP3 or AQP2 or AQP4 or AQP1. PMID 3888072, 4684694.
- O2 [cytosol] ⇌ O2 [extracellular]. MAR04896, no gene assigned.
- 3 Na+ [extracellular] + Pi [extracellular] → 3 Na+ [cytosol] + Pi [cytosol]. MAR04910, encoded by SLC17A2 or SLC17A3 or SLC17A1 or SLC34A1 or SLC17A4 or SLC34A2 or SLC20A1 or SLC20A2. PMID 12750889, 12759754, 12806205, 12811560.
- 2 Na+ [extracellular] + Pi [extracellular] → 2 Na+ [cytosol] + Pi [cytosol]. MAR04912, encoded by SLC20A1 or SLC20A2 or SLC34A3.
- CO2 [cytosol] ⇌ CO2 [extracellular]. MAR04919, no gene assigned. PMID 3888072, 911815.
- 3 Na+ [extracellular] + succinate [extracellular] → 3 Na+ [cytosol] + succinate [cytosol]. MAR04938, encoded by SLC13A3. PMID 12739168, 12915942.
- 2 Na+ [extracellular] + succinate [extracellular] → 2 Na+ [cytosol] + succinate [cytosol]. MAR04939, encoded by SLC13A2.
- acetaldehyde [cytosol] ⇌ acetaldehyde [extracellular]. MAR04948, no gene assigned.
- urea [cytosol] ⇌ urea [extracellular]. MAR04949, encoded by AQP9 or SLC14A2 or SLC14A1. PMID 10505683, 10747366, 11546670, 12571750, 12856182, 8514890, 9124577.
- H2O [cytosol] + urea [cytosol] ⇌ H2O [extracellular] + urea [extracellular]. MAR08861, encoded by SLC14A2 or SLC14A1.
- nicotinamide [cytosol] ⇌ nicotinamide [extracellular]. MAR04969, no gene assigned. PMID 17928533.
- thymine [cytosol] ⇌ thymine [extracellular]. MAR04980, encoded by SLC29A2. PMID 12838422, 168203, 3728675, 8438778, 12006583, 14747464, 16595656, 17187757, 17279066, 6778226, 7479738, 7419607, 1260500.
- guanine [cytosol] ⇌ guanine [extracellular]. MAR04985, encoded by SLC29A2. PMID 12838422, 168203, 3728675, 8438778, 12006583, 14747464, 16595656, 17187757, 17279066, 6778226, 7479738, 7419607, 1260500.
- H2S [cytosol] ⇌ H2S [extracellular]. MAR04990, no gene assigned.
- pyridoxine [cytosol] ⇌ pyridoxine [extracellular]. MAR04993, no gene assigned. PMID 14977409.
- spermidine [cytosol] ⇌ spermidine [extracellular]. MAR04994, encoded by SLC22A1. PMID 1526979.
- glucosamine [extracellular] → glucosamine [cytosol]. MAR04996, encoded by SLC2A1 or SLC2A2 or SLC2A4. PMID 12750891.
- ethanol [cytosol] ⇌ ethanol [extracellular]. MAR05000, no gene assigned.
- ribitol [cytosol] ⇌ ribitol [extracellular]. MAR05002, no gene assigned. PMID 15234337.
- bilirubin [extracellular] + Na+ [extracellular] → bilirubin [cytosol] + Na+ [cytosol]. MAR05005, encoded by CP. PMID 11023036, 1554704, 18021224, 4553030, 8725559.
- NO [cytosol] ⇌ NO [extracellular]. MAR05009, no gene assigned.
- pyridoxamine [cytosol] ⇌ pyridoxamine [extracellular]. MAR05010, no gene assigned. PMID 14977409.
- methylglyoxal [cytosol] ⇌ methylglyoxal [extracellular]. MAR05011, no gene assigned.
- D-3-amino-isobutanoate [cytosol] → D-3-amino-isobutanoate [extracellular]. MAR05020, no gene assigned.
- NH4+ [cytosol] ⇌ NH4+ [extracellular]. MAR05023, encoded by RHAG.
- albumin [cytosol] ⇌ albumin [extracellular]. MAR05198, no gene assigned. PMID 15843442, 2396980, 3578517, 9160046.
- albumin [extracellular] → albumin [lysosome]. MAR05197, no gene assigned. PMID 15843442, 2396980, 3578517, 9160046.
- antichymotrypsin [cytosol] ⇌ antichymotrypsin [extracellular]. MAR05200, no gene assigned.
- antichymotrypsin [extracellular] → antichymotrypsin [lysosome]. MAR05199, no gene assigned.
- antitrypsin [cytosol] ⇌ antitrypsin [extracellular]. MAR05202, no gene assigned. PMID 12023832, 15843442, 2396980, 3578517, 7544533, 9160046.
- antitrypsin [extracellular] → antitrypsin [lysosome]. MAR05201, no gene assigned. PMID 12023832, 15843442, 2396980, 3578517, 7544533, 9160046.
- apoA1 [cytosol] ⇌ apoA1 [extracellular]. MAR05206, no gene assigned. PMID 15976321, 16680030.
- apoA1 [extracellular] → apoA1 [lysosome]. MAR05204, no gene assigned. PMID 12006608.
- fibrinogen [cytosol] ⇌ fibrinogen [extracellular]. MAR05213, no gene assigned. PMID 10766195, 11460506, 18676163, 2695254.
- fibrinogen [extracellular] → fibrinogen [lysosome]. MAR05212, no gene assigned. PMID 10766195, 11460506, 18676163, 2695254.
- haptoglobin [cytosol] ⇌ haptoglobin [extracellular]. MAR05215, no gene assigned.
- haptoglobin [extracellular] → haptoglobin [lysosome]. MAR05214, no gene assigned.
- plasminogen [cytosol] ⇌ plasminogen [extracellular]. MAR05216, no gene assigned.
- plasminogen [extracellular] → plasminogen [lysosome]. MAR05217, no gene assigned.
- prothrombin [cytosol] ⇌ prothrombin [extracellular]. MAR05219, no gene assigned.
- prothrombin [extracellular] → prothrombin [lysosome]. MAR05218, no gene assigned.
- MAM00186c [cytosol] ⇌ MAM00186e [extracellular]. MAR05221, no gene assigned.
- MAM00186e [extracellular] → MAM00186l [lysosome]. MAR05220, no gene assigned.
- LPL [cytosol] ⇌ LPL [extracellular]. MAR05231, no gene assigned.
- HDL remnant [extracellular] → HDL remnant [lysosome]. MAR05232, no gene assigned.
- HDL [endoplasmic reticulum] → HDL [extracellular]. MAR05236, no gene assigned.
- LDL remnant [extracellular] → LDL remnant [lysosome]. MAR05237, no gene assigned.
- LDL [endoplasmic reticulum] → LDL [extracellular]. MAR05240, no gene assigned.
- chylomicron remnant [extracellular] → chylomicron remnant [lysosome]. MAR05246, encoded by LDLR.
- methanol [cytosol] ⇌ methanol [extracellular]. MAR05296, no gene assigned.
- ATP [cytosol] ⇌ ATP [extracellular]. MAR05303, no gene assigned. PMID 10913128, 11147574, 11557556, 12269403, 14613890, 15210701, 15958381, 17124168, 179827, 18697206, 3031070, 3244197, 9305892.
- ATP [cytosol] + H2O [cytosol] + 2 K+ [extracellular] + 3 Na+ [cytosol] → ADP [cytosol] + H+ [cytosol] + 2 K+ [cytosol] + 3 Na+ [extracellular] + Pi [cytosol]. MAR05429, encoded by (ATP1B4 and FXYD2 and ATP1A1) or (ATP1A2 and ATP1B2 and FXYD2) or (ATP1A2 and ATP1B3 and FXYD2) or (ATP1B4 and ATP1A3 and FXYD2) or (ATP1A3 and FXYD2 and ATP1B1) or (ATP1A3 and ATP1B2 and FXYD2) or (ATP1B3 and ATP1A3 and FXYD2) or (ATP1B4 and ATP1A4 and FXYD2) or (ATP1A4 and FXYD2 and ATP1B1) or (ATP1B2 and ATP1A4 and FXYD2) or (ATP1B3 and ATP1A4 and FXYD2) or (FXYD2 and ATP1B1 and ATP1A1) or (ATP1B2 and FXYD2 and ATP1A1) or (ATP1B3 and FXYD2 and ATP1A1) or (ATP1A2 and ATP1B4 and FXYD2) or (ATP1A2 and FXYD2 and ATP1B1). PMID 2835623, 6258180.
- H+ [cytosol] + Na+ [extracellular] → H+ [extracellular] + Na+ [cytosol]. MAR05430, encoded by SLC9A3 or SLC9A1 or SLC9A2 or SLC9A5 or SLC9A4 or SLC9A9.
- K+ [cytosol] → K+ [extracellular]. MAR05433, encoded by (ABCC8 and KCNJ8) or (ABCC9 and KCNJ8) or (ABCC8 and KCNJ11) or (ABCC9 and KCNJ11).
- 2 Na+ [extracellular] + taurolithocholate [extracellular] → 2 Na+ [cytosol] + taurolithocholate [cytosol]. MAR05435, encoded by SLC10A1 or SLC10A2. PMID 11076396, 11819755, 17404808, 6384004.
- taurolithocholate [cytosol] ⇌ taurolithocholate [peroxisome]. Transprot of Taurolithocholate, Peroxisomal, no gene assigned.
- glycolithocholate [extracellular] + 2 Na+ [extracellular] → glycolithocholate [cytosol] + 2 Na+ [cytosol]. MAR05436, encoded by SLC10A1 or SLC10A2. PMID 11076396, 11819755, 17404808, 6384004.
- 2 Na+ [extracellular] + tauroursodeoxycholate [extracellular] → 2 Na+ [cytosol] + tauroursodeoxycholate [cytosol]. MAR05437, encoded by SLC10A1 or SLC10A2. PMID 11076396, 11819755, 17404808, 6384004.